One subsystem of Pseudomonas_SEED_model (gregmedlock/psy_recon), a genome-scale metabolic model of an organism or community that the file does not name: 12 reactions.
The model file names no subsystems; reactions are grouped by the subsystem or pathway that their identifiers have in BiGG, VMH, KEGG or MetaCyc, so a group may be only a fragment of its pathway.

1. 2 amino 4 hydroxy 6 D erythro 1 2 3 trihydroxypropyl 7 8 dihydropteridine glycolaldehyde lyase, EC 4.1.2.25
   Dihydroneopterin <-> Glycolaldehyde + 6-hydroxymethyl dihydropterin  (cytosol_0)

2. ATP 2 amino 4 hydroxy 6 hydroxymethyl 7 8 dihydropteridine 6 pyrophosphotransferase, EC 2.7.6.3
   ATP + 6-hydroxymethyl dihydropterin <-> AMP + H+ + 2-Amino-4-hydroxy-6-hydroxymethyl-7-8-dihydropteridinediphosphate  (cytosol_0)

3. 2 amino 4 hydroxy 6 hydroxymethyl 7 8 dihydropteridine diphosphate 4 aminobenzoate 2 amino 4 hydroxydihydropteridine 6 methenyltransferase, EC 2.5.1.15
   ABEE + 2-Amino-4-hydroxy-6-hydroxymethyl-7-8-dihydropteridinediphosphate -> PPi + H+ + Dihydropteroate  (cytosol_0)

4. 2 amino 4 hydroxy 6 hydroxymethyl 7 8 dihydropteridine 4 aminobenzoate 2 amino 4 hydroxydihydropteridine 6 methenyltransferase, EC 2.5.1.15
   ABEE + 6-hydroxymethyl dihydropterin <-> H2O + Dihydropteroate  (cytosol_0)

5. 7,8-dihydropteroate:L-glutamate ligase (ADP-forming), EC 6.3.2.12, 6.3.2.17
   ATP + L-Glutamate + Dihydropteroate -> ADP + Phosphate + H+ + Dihydrofolate  (cytosol_0)

6. chorismate:L-glutamine aminotransferase, EC 2.6.1.85
   L-Glutamine + Chorismate <-> L-Glutamate + ADC  (cytosol_0)

7. Tetrahydrofolate:L-glutamate gamma-ligase (ADP-forming), EC 6.3.2.17
   ATP + L-Glutamate + Tetrahydrofolate -> ADP + Phosphate + H+ + THF-L-glutamate  (cytosol_0)

8. 4-amino-4-deoxychorismate pyruvate-lyase, EC 4.1.3.38
   ADC -> Pyruvate + H+ + ABEE  (cytosol_0)

9. GTP 8 9 hydrolase, EC 3.5.4.16
   H2O + GTP -> Formamidopyrimidine nucleoside triphosphate  (cytosol_0)

10. formamidopyrimidine nucleoside triphosphate amidohydrolase, EC 3.5.4.16
   H2O + Formamidopyrimidine nucleoside triphosphate <-> Formate + H+ + 2,5-Diaminopyrimidine nucleoside triphosphate  (cytosol_0)

11. 2 5 Diaminopyrimidine nucleoside triphosphate mutase, EC 3.5.4.16
   2,5-Diaminopyrimidine nucleoside triphosphate <-> 2,5-Diamino-6-(5'-triphosphoryl-3',4'-trihydroxy-2'-oxopentyl)- amino-4-oxopyrimidine  (cytosol_0)

12. 2 Amino 4 hydroxy 6 erythro 1 2 3 trihydroxypropyl dihydropteridine triphosphate hydrolase, EC 3.5.4.16
   2,5-Diamino-6-(5'-triphosphoryl-3',4'-trihydroxy-2'-oxopentyl)- amino-4-oxopyrimidine -> H2O + 7,8-Dihydroneopterin 3'-triphosphate  (cytosol_0)

Subsystem: Folate biosynthesis